One subsystem of SGB_008 (petemeng/metagenomics-best-practices), a genome-scale metabolic model of an organism or community that the file does not name: 3 reactions and 1 gene.
The model file names no subsystems; reactions are grouped by the subsystem or pathway that their identifiers have in BiGG, VMH, KEGG or MetaCyc, so a group may be only a fragment of its pathway.

1. S-Adenosylmethioninamine:putrescine 3-aminopropyltransferase, EC 2.5.1.16
   Putrescine + S-Adenosylmethioninamine <=> H+ + 5-Methylthioadenosine + Spermidine  (cytosol)
   Genes: SGB_008__k141_26511_2

2. S-adenosylmethioninamine:spermidine 3-aminopropyltransferase, EC 2.5.1.16
   S-Adenosylmethioninamine + Spermidine <=> H+ + 5-Methylthioadenosine + Spermine  (cytosol)
   Genes: SGB_008__k141_26511_2

3. S-adenosylmethioninamine:cadaverine 3-aminopropyltransferase, EC 2.5.1.16
   S-Adenosylmethioninamine + Cadaverine <=> H+ + 5-Methylthioadenosine + Aminopropylcadaverine  (cytosol)
   Genes: SGB_008__k141_26511_2

Subsystem: spermidine biosynthesis I